Fatty Acid Degradation in Sphingomonas taxi
Subsystem of 1549858.0 (lanl/friendlyNets), a genome-scale metabolic model of Sphingomonas taxi. It holds 12 reactions and 13 genes.
The model file names no subsystems; reactions are grouped by the subsystem or pathway that their identifiers have in BiGG, VMH, KEGG or MetaCyc, so a group may be only a fragment of its pathway.

1. Octanoyl-CoA:oxygen 2-oxidoreductase (rxn02679_c0), EC 1.3.3.6, 1.3.99.-, 1.3.99.13
   Octanoyl-CoA + FAD + H+ <-> (2E)-Octenoyl-CoA + FADH2  (cytosol)
   Genes: AIT05905.1 or AIT06790.1 or AIT05899.1

2. (S)-3-Hydroxybutanoyl-CoA:NAD+ oxidoreductase (rxn01451_c0), EC 1.1.1.211, 1.1.1.35
   NAD + (S)-3-Hydroxybutyryl-CoA <-> NADH + H+ + Acetoacetyl-CoA  (cytosol)
   Genes: AIT05898.1 or AIT05191.1 or AIT05898.1 or AIT06610.1 or AIT06833.1

3. Acetyl-CoA:acetyl-CoA C-acetyltransferase (rxn00178_c0), EC 2.3.1.9
   2 Acetyl-CoA <-> CoA + Acetoacetyl-CoA  (cytosol)
   Genes: AIT07725.1 or AIT06178.1 or AIT06160.1 or AIT06703.1 or AIT07714.1 or AIT06178.1 or AIT06160.1

4. Lauroyl-CoA:(acceptor) 2,3-oxidoreductase (rxn02720_c0), EC 1.3.3.6, 1.3.99.-, 1.3.99.13
   FAD + H+ + Lauroyl-CoA <-> (2E)-Dodecenoyl-CoA + FADH2  (cytosol)
   Genes: AIT05905.1 or AIT06790.1 or AIT05899.1

5. Decanoyl-CoA:(acceptor) 2,3-oxidoreductase (rxn03253_c0), EC 1.3.3.6, 1.3.99.-, 1.3.99.13
   Decanoyl-CoA + FAD + H+ <-> FADH2 + (2E)-Decenoyl-CoA  (cytosol)
   Genes: AIT05905.1 or AIT06790.1 or AIT05899.1

6. Glutaryl-CoA:(acceptor) 2,3-oxidoreductase (decarboxylating) (rxn01802_c0), EC 1.3.99.7
   Glutaryl-CoA + FAD + H+ -> Crotonyl-CoA + CO2 + FADH2  (cytosol)
   Genes: AIT05905.1 or AIT06790.1 or AIT05717.1

7. Butanoyl-CoA:oxygen 2-oxidoreductase (rxn00872_c0), EC 1.3.3.6, 1.3.8.1, 1.3.99.-
   Crotonyl-CoA + FADH2 -> Butyryl-CoA + FAD + H+  (cytosol)
   Genes: AIT05905.1 or AIT06790.1

8. (S)-3-Hydroxybutanoyl-CoA hydro-lyase (rxn02167_c0), EC 4.2.1.-, 4.2.1.17, 4.2.1.55
   (S)-3-Hydroxybutyryl-CoA <-> H2O + Crotonyl-CoA  (cytosol)
   Genes: AIT05898.1 or AIT06610.1 or AIT06833.1

9. Tetradecanoyl-CoA:(acceptor) 2,3-oxidoreductase (rxn02803_c0), EC 1.3.3.6, 1.3.99.-, 1.3.99.13
   FAD + H+ + Myristoyl-CoA <-> (2E)-Tetradecenoyl-CoA + FADH2  (cytosol)
   Genes: AIT05905.1 or AIT06790.1 or AIT05899.1

10. (S)-3-Hydroxybutanoyl-CoA 3-epimerase (rxn02345_c0), EC 5.1.2.3
   (S)-3-Hydroxybutyryl-CoA <-> (R)-3-Hydroxybutanoyl-CoA  (cytosol)
   Genes: AIT05898.1

11. Palmitoyl-CoA:oxygen 2-oxidoreductase (rxn00946_c0), EC 1.3.3.6, 1.3.8.9, 1.3.99.-
   FAD + H+ + Palmitoyl-CoA <-> FADH2 + (2E)-Hexadecenoyl-CoA  (cytosol)
   Genes: AIT05905.1 or AIT06790.1 or AIT05899.1

12. Hexanoyl-CoA:(acceptor) 2,3-oxidoreductase (rxn03251_c0), EC 1.3.3.6, 1.3.8.1, 1.3.99.-
   FAD + H+ + Hexanoyl-CoA <-> (2E)-Hexenoyl-CoA + FADH2  (cytosol)
   Genes: AIT05905.1 or AIT06790.1 or AIT05899.1